Cardiolipin Biosynthesis CL(8:0/i-14:0/19:0/i-24:0) (SMP0497172)

Organism: Mus musculus
Category: Metabolite Pathway / Metabolic

Reactions among these elements:
1. Dihydroxyacetone phosphate + NADH => Glycerol 3-phosphate + NAD; catalyst: Glycerol-3-phosphate dehydrogenase [NAD(+)], cytoplasmic (Gpd1)
2. Octanoyl-CoA + Glycerol 3-phosphate => Coenzyme A + LysoPA(8:0/0:0); catalyst: Glycerol-3-phosphate acyltransferase (Gpam)
3. LysoPA(8:0/0:0) + Isotetradecanoyl-CoA => Coenzyme A + PA(8:0/i-14:0); catalyst: 1-Acyl-sn-glycerol-3-phosphate acyltransferase epsilon

Proteins:
Glycerol-3-phosphate dehydrogenase [NAD(+)], cytoplasmic (Gpd1, P13707); Glycerol-3-phosphate dehydrogenase [NAD(+)], cytoplasmic (Gpd1, Q5DTS5); 1-Acyl-sn-glycerol-3-phosphate acyltransferase epsilon (Agpat5, Q9D1E8); 1-acyl-sn-glycerol-3-phosphate acyltransferase epsilon (Agpat5, Q8CGN6); Phosphatidate cytidylyltransferase 2 (Cds2, Q99L43); Phosphatidate cytidylyltransferase 2 (Cds2, Q6NSU1); CDP-diacylglycerol--glycerol-3-phosphate 3-phosphatidyltransferase, mitochondrial (Pgs1, Q8BHF7); CDP-diacylglycerol--glycerol-3-phosphate 3-phosphatidyltransferase, mitochondrial (Pgs1, Q8R4R7); Phosphatidylglycerophosphatase and protein-tyrosine phosphatase 1 (Ptpmt1, Q66GT5); Phosphatidylglycerophosphatase and protein-tyrosine phosphatase 1 (Ptpmt1, Q9D622); Glycerol-3-phosphate acyltransferase; Cardiolipin synthase

Genes in the diagram:
Gpam, Crls1

Metabolites:
Coenzyme A; Cytidine monophosphate; Cytidine triphosphate; Dihydroxyacetone phosphate; Glycerol 3-phosphate; Hydrogen Ion; Isotetradecanoyl-CoA; LysoPA(8:0/0:0); NAD; NADH; Octanoyl-CoA; PA(8:0/i-14:0); PG(16:0/16:0); Phosphate; Pyrophosphate; Water

Summary:
Cardiolipin (CL) is an important component of the inner mitochondrial membrane where it constitutes about 20% of the total lipid composition. It is essential for the optimal function of numerous enzymes that are involved in mitochondrial energy metabolism (Wikipedia). Cardiolipin biosynthesis occurs mainly in the mitochondria, but there also exists an alternative synthesis route for CDP-diacylglycerol that takes place in the endoplasmic reticulum. This second route may supplement this pathway. All membrane-localized enzymes are coloured dark green in the image. First, dihydroxyacetone phosphate (or glycerone phosphate) from glycolysis is used by the cytosolic enzyme glycerol-3-phosphate dehydrogenase [NAD(+)] to synthesize sn-glycerol 3-phosphate. Second, the mitochondrial outer membrane enzyme glycerol-3-phosphate acyltransferase esterifies an acyl-group to the sn-1 position of sn-glycerol 3-phosphate to form 1-acyl-sn-glycerol 3-phosphate (lysophosphatidic acid or LPA). Third, the enzyme 1-acyl-sn-glycerol-3-phosphate acyltransferase converts LPA into phosphatidic acid (PA or 1,2-diacyl-sn-glycerol 3-phosphate) by esterifying an acyl-group to the sn-2 position of the glycerol backbone. PA is then transferred to the inner mitochondrial membrane to continue cardiolipin synthesis. Fourth, magnesium-dependent phosphatidate cytidylyltransferase catalyzes the conversion of PA into CDP-diacylglycerol. Fifth, CDP-diacylglycerol--glycerol-3-phosphate 3-phosphatidyltransferase synthesizes phosphatidylglycerophosphate (PGP). Sixth, phosphatidylglycerophosphatase and protein-tyrosine phosphatase dephosphorylates PGP to form phosphatidylglycerol (PG). Last, cardiolipin synthase catalyzes the synthesis of cardiolipin by transferring a phosphatidyl group from a second CDP-diacylglycerol to PG. It requires a divalent metal cation cofactor.

References:
PMID 3027100, PMID 3755721, PMID 3015943, PMID 1721057, PMID 16682971, PMID 16141072